Glycine, serine and threonine metabolism in Klebsiella aerogenes
Subsystem of Enterobacter aerogenes (ChildrenGutMicrobialGEMs), a genome-scale metabolic model of Klebsiella aerogenes. It holds 26 reactions.

1. L-Homoserine:NADP+ oxidoreductase (rxn01302), EC 1.1.1.3
   NADP + L-Homoserine ⇌ H+ + NADPH + L-Aspartate4-semialdehyde  (cyrosol)

2. L-Homoserine:NAD+ oxidoreductase (rxn01301), EC 1.1.1.3
   NAD + L-Homoserine ⇌ H+ + NADH + L-Aspartate4-semialdehyde  (cyrosol)

3. Aminoacetone:oxygen oxidoreductase(deaminating)(flavin-containing) (rxn01833), EC 1.4.3.21
   H2O + O2 + Aminoacetone → NH3 + 2-Oxopropanal + H2O2  (cyrosol)

4. L-Cystathionine Lysteine-lyase (deaminating) (rxn00742), EC 4.4.1.1
   H2O + Cystathionine → L-Cysteine + NH3 + 2-Oxobutyrate  (cyrosol)

5. 3-Phosphoserine:2-oxoglutarate aminotransferase (rxn02914), EC 2.6.1.52
   2-Oxoglutarate + phosphoserine ⇌ L-Glutamate + 3-Phosphonooxypyruvate  (cyrosol)

6. 3-Phospho-D-glycerate:NAD+ 2-oxidoreductase (rxn01101), EC 1.1.1.95
   NAD + 3-Phosphoglycerate ⇌ H+ + NADH + 3-Phosphonooxypyruvate  (cyrosol)

7. ATP:L-homoserine O-phosphotransferase (rxn01300), EC 2.7.1.39
   ATP + L-Homoserine ⇌ ADP + O-Phospho-L-homoserine  (cyrosol)

8. O-Phospho-L-homoserine phospho-lyase (adding water) (rxn01069), EC 4.2.3.1
   H2O + O-Phospho-L-homoserine → H+ + L-Threonine + Phosphate  (cyrosol)

9. L-Threonine acetaldehyde-lyase (rxn00541), EC 4.1.2.5
   L-Threonine ⇌ Acetaldehyde + Glycine  (cyrosol)

10. glycine:lipoylprotein oxidoreductase (decarboxylating and (rxn06377), EC 1.4.4.2
   H+ + Glycine + Lipoylprotein → CO2 + S-Aminomethyldihydrolipoylprotein  (cyrosol)

11. S-aminomethyldihydrolipoylprotein:(6S)-tetrahydrofolate (rxn06600), EC 2.1.2.10
   S-Aminomethyldihydrolipoylprotein + Tetrahydrofolate → NH3 + 5-10-Methylenetetrahydrofolate + Dihydrolipolprotein  (cyrosol)

12. 5,10-Methylenetetrahydrofolate:glycine hydroxymethyltransferase (rxn00692), EC 2.1.2.1
   Glycine + H2O + 5-10-Methylenetetrahydrofolate ⇌ L-Serine + Tetrahydrofolate  (cyrosol)

13. L-Serine hydro-lyase (adding indoleglycerol-phosphate) (rxn01964), EC 4.2.1.20
   L-Serine + Indoleglycerol phosphate → H2O + Glyceraldehyde3-phosphate + L-Tryptophan  (cyrosol)

14. L-Serine:pyruvate aminotransferase (rxn00422), EC 2.6.1.51
   Pyruvate + L-Serine ⇌ L-Alanine + Hydroxypyruvate  (cyrosol)

15. L-serine ammonia-lyase (rxn00165), EC 4.2.1.13
   L-Serine → Pyruvate + NH3  (cyrosol)

16. dihydrolipoylprotein:NAD+ oxidoreductase (rxn06493), EC 1.8.1.4
   NAD + Dihydrolipolprotein ⇌ H+ + NADH + Lipoylprotein  (cyrosol)

17. Succinyl-CoA:glycine C-succinyl-transferase(decarboxylating) (rxn00274), EC 2.3.1.29
   Glycine + Acetyl-CoA ⇌ CoA + L-2-Amino-acetoacetate  (cyrosol)

18. L-Threonine:NAD+ oxidoreductase (rxn01068), EC 1.1.1.103
   L-Threonine + NAD ⇌ H+ + NADH + L-2-Amino-acetoacetate  (cyrosol)

19. L-threonine ammonia-lyase (rxn00737), EC 4.3.1.19
   L-Threonine → NH3 + 2-Oxobutyrate  (cyrosol)

20. ATP:L-aspartate 4-phosphotransferase (rxn00337), EC 2.7.2.4
   H+ + L-Aspartate + ATP ⇌ ADP + 4-Phospho-L-aspartate  (cyrosol)

21. L-Aspartate-4-semialdehyde:NADP+ oxidoreductase (phosphorylating) (rxn01643), EC 1.2.1.11
   NADPH + 4-Phospho-L-aspartate → Phosphate + NADP + L-Aspartate4-semialdehyde  (cyrosol)

22. ATP:(R)-glycerate 3-phosphotransferase (rxn01102), EC 2.7.1.31
   ATP + Glycerate ⇌ ADP + 3-Phosphoglycerate  (cyrosol)

23. L-O-Phosphoserine phosphohydrolase (rxn00420), EC 3.1.3.3
   H2O + phosphoserine → H+ + Phosphate + L-Serine  (cyrosol)

24. choline dehydrogenase (rxn10770), EC 1.1.1.1
   NAD + Choline ⇌ H+ + NADH + Betaine aldehyde  (cyrosol)

25. p-cumic alcohol:NAD+ oxidoreductase (rxn01867), EC 1.2.1.8
   H2O + NAD + Betaine aldehyde → 2 H+ + NADH + BET  (cyrosol)

26. p-Cumic alcohol:NADP+ oxidoreductase (rxn01868), EC 1.2.1.8
   H2O + NADP + Betaine aldehyde → 2 H+ + NADPH + BET  (cyrosol)